A KEGG organism pathway
Organism: Marinobacterium sp. LSUCC0821 (Prokaryotes > Bacteria > other Gammaproteobacteria > Marinobacterium)
Genes are placed on KEGG's reference pathway by orthology. The organism may not use every step.
Only part of this genome's gene assignments is listed here. (part 3 of 6)

[Reaction sequence 32]
3. (2R,3S)-3-Isopropylmalate <=> 4-Methyl-2-oxopentanoate. (2R,3S)-3-Isopropylmalate + NAD+ <=> (2S)-2-Isopropyl-3-oxosuccinate + NADH + H+ (R04426, EC 1.1.1.85). Catalysed by 3-isopropylmalate dehydrogenase: leuB (HH196_04240). Then: 4-Methyl-2-oxopentanoate + CO2 <=> (2S)-2-Isopropyl-3-oxosuccinate (R01652). Non-enzymatic.

[Reaction sequence 33 (genes listed for only part of it)]
1. Acetyl-CoA <=> Malonyl-CoA. ATP + Acetyl-CoA + HCO3- <=> ADP + Orthophosphate + Malonyl-CoA (R00742, EC 6.4.1.2). Catalysed by acetyl-CoA carboxylase, biotin carboxylase subunit: accC (HH196_00985); acetyl-CoA carboxylase carboxyl transferase subunit alpha: accA (HH196_11240); acetyl-CoA carboxylase carboxyl transferase subunit beta: HH196_04200; acetyl-CoA carboxylase biotin carboxyl carrier protein: HH196_00990.
2. Malonyl-CoA <=> Malonyl-[acyl-carrier protein]. Malonyl-CoA + Acyl-carrier protein <=> CoA + Malonyl-[acyl-carrier protein] (R01626, EC 2.3.1.39). Catalysed by [acyl-carrier-protein] S-malonyltransferase: fabD (HH196_05430).
3. From the substrate of step 1: Acetyl-CoA <=> Acetyl-[acyl-carrier protein]. Reaction R01624.
4. Acetyl-[acyl-carrier protein] + Malonyl-[acyl-carrier protein] <=> Acetoacetyl-[acp]. Reaction R04355 (fabB, fabF), as in step 1 of reaction sequence 1.
* Alternative to steps 3-4: Acetyl-CoA + Malonyl-[acyl-carrier protein] <=> Acetoacetyl-[acp]. Acetyl-CoA + Malonyl-[acyl-carrier protein] <=> Acetoacetyl-[acp] + CoA + CO2 (R10707, EC 2.3.1.180). Catalysed by acetoacetyl-[acyl-carrier protein] synthase: HH196_07535.

[Reaction sequence 34]
1. D-Glucose 1-phosphate <=> dTDP-glucose. dTTP + D-Glucose 1-phosphate <=> Diphosphate + dTDP-glucose (R02328, EC 2.7.7.24). Catalysed by glucose-1-phosphate thymidylyltransferase: rfbA (HH196_11075).
2. dTDP-glucose <=> dTDP-4-oxo-6-deoxy-D-glucose. dTDP-glucose <=> dTDP-4-oxo-6-deoxy-D-glucose + H2O (R06513, EC 4.2.1.46). Catalysed by dTDP-glucose 4,6-dehydratase: rfbB (HH196_11070).
3. dTDP-4-oxo-6-deoxy-D-glucose <=> dTDP-4-dehydro-beta-L-rhamnose (R06514, EC 5.1.3.13). Catalysed by dTDP-4-dehydrorhamnose 3,5-epimerase: rfbC (HH196_11080).
4. dTDP-4-dehydro-beta-L-rhamnose <=> dTDP-L-rhamnose. dTDP-L-rhamnose + NADP+ <=> dTDP-4-dehydro-beta-L-rhamnose + NADPH + H+ (R02777, EC 1.1.1.133). Catalysed by dTDP-4-dehydrorhamnose reductase: rfbD (HH196_07455), rfbD (HH196_11085).

[Reaction sequence 35]
1. Octanoyl-[acp] <=> [Lipoyl-carrier protein E2]-N6-octanoyl-L-lysine. Octanoyl-[acp] + Lipoyl-carrier protein E2 <=> [Lipoyl-carrier protein E2]-N6-octanoyl-L-lysine + Acyl-carrier protein (R12427, EC 2.3.1.181). Catalysed by lipoyl(octanoyl) transferase: lipB (HH196_00105).
2. [Lipoyl-carrier protein E2]-N6-octanoyl-L-lysine <=> Enzyme N6-(dihydrolipoyl)lysine. [Lipoyl-carrier protein E2]-N6-octanoyl-L-lysine + [Fe-S] cluster scaffold protein carrying a [4Fe-4S]2+ cluster + 2 S-Adenosyl-L-methionine + 2 Reduced [2Fe-2S] ferredoxin + 8 H+ <=> Enzyme N6-(dihydrolipoyl)lysine + [Fe-S] cluster scaffold protein + 2 Hydrogen sulfide + 4 Fe2+ + 2 L-Methionine + 2 5'-Deoxyadenosine + 2 Oxidized [2Fe-2S] ferredoxin (R12423, EC 2.8.1.8). Catalysed by lipoyl synthase: lipA (HH196_00110).
3. From the substrate of step 1: Octanoyl-[acp] <=> [Glycine cleavage system H]-N6-octanoyl-L-lysine. Octanoyl-[acp] + Glycine cleavage system H <=> [Glycine cleavage system H]-N6-octanoyl-L-lysine + Acyl-carrier protein (R12428, EC 2.3.1.181). Catalysed by lipoyl(octanoyl) transferase: lipB.
4. [Glycine cleavage system H]-N6-octanoyl-L-lysine <=> Dihydrolipoylprotein. [Glycine cleavage system H]-N6-octanoyl-L-lysine + [Fe-S] cluster scaffold protein carrying a [4Fe-4S]2+ cluster + 2 S-Adenosyl-L-methionine + 2 Reduced [2Fe-2S] ferredoxin + 8 H+ <=> Dihydrolipoylprotein + [Fe-S] cluster scaffold protein + 2 Hydrogen sulfide + 4 Fe2+ + 2 L-Methionine + 2 5'-Deoxyadenosine + 2 Oxidized [2Fe-2S] ferredoxin (R12424, EC 2.8.1.8). Catalysed by lipoyl synthase: lipA.

[Reaction sequence 36]
1. GMP <=> Guanosine. GMP + H2O <=> Guanosine + Orthophosphate (R01227, EC 3.1.3.5, 3.1.3.-). Catalysed by 5'/3'-nucleotidase: surE; GMP/IMP 5'-nucleotidase: yrfG.
2. Guanosine <=> Guanine. Guanosine + Orthophosphate <=> Guanine + alpha-D-Ribose 1-phosphate (R02147, EC 2.4.2.1). Catalysed by purine-nucleoside/S-methyl-5'-thioadenosine phosphorylase / adenosine deaminase: pgeF; purine/pyrimidine-nucleoside phosphorylase: HH196_09800.
3. Guanine <=> Xanthine. Guanine + H2O <=> Xanthine + Ammonia (R01676, EC 3.5.4.3). Catalysed by guanine deaminase: guaD (HH196_03370).
4. Xanthine <=> Urate. Reaction R02103 (xdhA, xdhB), as in step 7 of reaction sequence 21.

[Reaction sequence 37]
1. 1,6-Anhydro-N-acetyl-beta-muramate <=> N-Acetylmuramic acid 6-phosphate. ATP + 1,6-Anhydro-N-acetyl-beta-muramate + H2O <=> ADP + N-Acetylmuramic acid 6-phosphate (R12755, EC 2.7.1.170). Catalysed by anhydro-N-acetylmuramic acid kinase: HH196_07615.
2. N-Acetylmuramic acid 6-phosphate <=> N-Acetylmuramate. N-Acetylmuramic acid 6-phosphate + H2O <=> N-Acetylmuramate + Orthophosphate (R11785, EC 3.1.3.105). Catalysed by N-acetyl-D-muramate 6-phosphate phosphatase: HH196_06045.
3. N-Acetylmuramate <=> N-Acetylmuramic acid alpha-1-phosphate. N-Acetylmuramate + ATP <=> N-Acetylmuramic acid alpha-1-phosphate + ADP (R11024, EC 2.7.1.221). Catalysed by N-acetylmuramate 1-kinase: HH196_06625.
4. N-Acetylmuramic acid alpha-1-phosphate <=> UDP-N-acetylmuramate. N-Acetylmuramic acid alpha-1-phosphate + UTP <=> UDP-N-acetylmuramate + Diphosphate (R11025, EC 2.7.7.99). Catalysed by N-acetyl-alpha-D-muramate 1-phosphate uridylyltransferase: HH196_06620.

[Reaction sequence 38]
1. 3-Phospho-D-glycerate <=> 3-Phosphonooxypyruvate. 3-Phospho-D-glycerate + NAD+ <=> 3-Phosphonooxypyruvate + NADH + H+ (R01513, EC 1.1.1.95). Catalysed by D-3-phosphoglycerate dehydrogenase / 2-oxoglutarate reductase: serA (HH196_09795), HH196_10350.
2. 3-Phosphonooxypyruvate <=> O-Phospho-L-serine. O-Phospho-L-serine + 2-Oxoglutarate <=> 3-Phosphonooxypyruvate + L-Glutamate (R04173, EC 2.6.1.52). Catalysed by phosphoserine aminotransferase: serC.
3. O-Phospho-L-serine <=> L-Serine. O-Phospho-L-serine + H2O <=> L-Serine + Orthophosphate (R00582, EC 3.1.3.3). Catalysed by phosphoserine phosphatase: serB (HH196_00235); phosphoserine / homoserine phosphotransferase: thrH.

[Reaction sequence 39]
1. Dimethylallyl diphosphate + Isopentenyl diphosphate <=> Geranyl diphosphate. Dimethylallyl diphosphate + Isopentenyl diphosphate <=> Diphosphate + Geranyl diphosphate (R01658, EC 2.5.1.1). Catalysed by geranylgeranyl diphosphate synthase, type II: HH196_10095.
2. Geranyl diphosphate + Isopentenyl diphosphate <=> trans,trans-Farnesyl diphosphate. Geranyl diphosphate + Isopentenyl diphosphate <=> Diphosphate + trans,trans-Farnesyl diphosphate (R02003, EC 2.5.1.10). Catalysed by geranylgeranyl diphosphate synthase, type II: HH196_10095.
3. trans,trans-Farnesyl diphosphate + Isopentenyl diphosphate <=> Geranylgeranyl diphosphate. trans,trans-Farnesyl diphosphate + Isopentenyl diphosphate <=> Diphosphate + Geranylgeranyl diphosphate (R02061, EC 2.5.1.29). Catalysed by geranylgeranyl diphosphate synthase, type II: HH196_10095.

[Reaction sequence 40]
1. L-Glutamate <=> L-Glutamyl 5-phosphate. ATP + L-Glutamate <=> ADP + L-Glutamyl 5-phosphate (R00239, EC 2.7.2.11). Catalysed by glutamate 5-kinase: HH196_07150.
2. L-Glutamyl 5-phosphate <=> L-Glutamate 5-semialdehyde. L-Glutamate 5-semialdehyde + Orthophosphate + NADP+ <=> L-Glutamyl 5-phosphate + NADPH + H+ (R03313, EC 1.2.1.41). Catalysed by glutamate-5-semialdehyde dehydrogenase: HH196_00055.
3. L-Glutamate 5-semialdehyde <=> (S)-1-Pyrroline-5-carboxylate. L-Glutamate 5-semialdehyde <=> (S)-1-Pyrroline-5-carboxylate + H2O (R03314). Non-enzymatic.
4. (S)-1-Pyrroline-5-carboxylate <=> L-Proline. L-Proline + NADP+ <=> (S)-1-Pyrroline-5-carboxylate + NADPH + H+ (R01251, EC 1.5.1.2). Catalysed by pyrroline-5-carboxylate reductase: HH196_09615.

[Reaction sequence 41]
1. alpha-D-Glucose <=> alpha-D-Glucose 6-phosphate. Reaction R01786 (HH196_04940), as in step 1 of reaction sequence 7.
2. alpha-D-Glucose 6-phosphate <=> D-Glucose 1-phosphate. D-Glucose 1-phosphate <=> alpha-D-Glucose 6-phosphate (R00959, EC 5.4.2.2). Catalysed by phosphoglucomutase: HH196_02910; phosphomannomutase / phosphoglucomutase: HH196_08730.
3. D-Glucose 1-phosphate <=> UDP-glucose. UTP + D-Glucose 1-phosphate <=> Diphosphate + UDP-glucose (R00289, EC 2.7.7.9). Catalysed by UTP--glucose-1-phosphate uridylyltransferase: galU (HH196_06980).

[Reaction sequence 42]
1. Phosphatidate <=> CDP-diacylglycerol. CTP + Phosphatidate <=> Diphosphate + CDP-diacylglycerol (R01799, EC 2.7.7.41). Catalysed by phosphatidate cytidylyltransferase: HH196_11190.
2. CDP-diacylglycerol <=> Phosphatidylserine. CDP-diacylglycerol + L-Serine <=> CMP + Phosphatidylserine (R01800, EC 2.7.8.8). Catalysed by CDP-diacylglycerol---serine O-phosphatidyltransferase: pssA (HH196_11515).
3. Phosphatidylserine <=> Phosphatidylethanolamine. Phosphatidylserine <=> Phosphatidylethanolamine + CO2 (R02055, EC 4.1.1.65). Catalysed by phosphatidylserine decarboxylase: psd (HH196_00590).

[Reaction sequence 43]
1. Carbamoyl phosphate + L-Ornithine <=> L-Citrulline. Carbamoyl phosphate + L-Ornithine <=> Orthophosphate + L-Citrulline (R01398, EC 2.1.3.3). Catalysed by ornithine carbamoyltransferase: argF (HH196_01425).
2. L-Citrulline + L-Aspartate <=> N-(L-Arginino)succinate. ATP + L-Citrulline + L-Aspartate <=> AMP + Diphosphate + N-(L-Arginino)succinate (R01954, EC 6.3.4.5). Catalysed by argininosuccinate synthase: HH196_01445.
3. N-(L-Arginino)succinate <=> L-Arginine + Fumarate. N-(L-Arginino)succinate <=> Fumarate + L-Arginine (R01086, EC 4.3.2.1). Catalysed by argininosuccinate lyase: argH (HH196_07930).

[Reaction sequence 44]
1. 6-Sulfo-alpha-D-quinovose <=> 6-Dehydro-D-glucose + Sulfite. 6-Sulfo-alpha-D-quinovose + Oxygen + 2-Oxoglutarate <=> 6-Dehydro-D-glucose + HSO3- + Succinate + CO2 + H+ (R13723). Catalysed by sulfoquinovose dioxygenase: HH196_08570.
2. New starting compound: 6-Sulfo-beta-D-quinovose <=> 6-Dehydro-D-glucose + Sulfite. 6-Sulfo-beta-D-quinovose + Oxygen + 2-Oxoglutarate <=> 6-Dehydro-D-glucose + HSO3- + Succinate + CO2 + H+ (R13724). Catalysed by sulfoquinovose dioxygenase: HH196_08570.
3. 6-Dehydro-D-glucose <=> D-Glucose. D-Glucose + NADP+ <=> 6-Dehydro-D-glucose + NADPH + H+ (R12997, EC 1.1.1.432). Catalysed by 6-dehydroglucose reductase: HH196_08555.

[Reaction sequence 45]
1. L-Glutamate <=> gamma-L-Glutamyl-L-cysteine. ATP + L-Glutamate + L-Cysteine <=> ADP + Orthophosphate + gamma-L-Glutamyl-L-cysteine (R00894, EC 6.3.2.2). Catalysed by glutamate---cysteine ligase: HH196_08105.
2. gamma-L-Glutamyl-L-cysteine <=> Glutathione. ATP + gamma-L-Glutamyl-L-cysteine + Glycine <=> ADP + Orthophosphate + Glutathione (R00497, EC 6.3.2.3). Catalysed by glutathione synthase: gshB (HH196_09665).

[Reaction sequence 46]
1. Acetyl-CoA <=> Acetyl phosphate. Acetyl-CoA + Orthophosphate <=> CoA + Acetyl phosphate (R00230, EC 2.3.1.8). Catalysed by phosphate acetyltransferase: HH196_00890.
2. Acetyl phosphate <=> Acetate. ATP + Acetate <=> ADP + Acetyl phosphate (R00315, EC 2.7.2.1). Catalysed by acetate kinase: HH196_00885.

[Reaction sequence 47]
1. L-Proline <=> (S)-1-Pyrroline-5-carboxylate. L-Proline + Quinone <=> (S)-1-Pyrroline-5-carboxylate + Hydroquinone (R01253, EC 1.5.5.2). Catalysed by RHH-type transcriptional regulator, proline utilization regulon repressor / proline dehydrogenase / delta 1-pyrroline-5-carboxylate dehydrogenase: putA (HH196_09315).
2. (S)-1-Pyrroline-5-carboxylate <=> L-Glutamate 5-semialdehyde. L-Glutamate 5-semialdehyde <=> (S)-1-Pyrroline-5-carboxylate + H2O (R03314). Non-enzymatic.
3. L-Glutamate 5-semialdehyde <=> L-Glutamate. L-Glutamate 5-semialdehyde + NADP+ + H2O <=> L-Glutamate + NADPH + H+ (R13148, EC 1.2.1.88). Catalysed by RHH-type transcriptional regulator, proline utilization regulon repressor / proline dehydrogenase / delta 1-pyrroline-5-carboxylate dehydrogenase: putA.

[Reaction sequence 48]
1. UDP-glucose <=> UDP-glucuronate. UDP-glucose + H2O + 2 NAD+ <=> UDP-glucuronate + 2 NADH + 2 H+ (R00286, EC 1.1.1.22). Catalysed by UDPglucose 6-dehydrogenase: HH196_03450.
2. UDP-glucuronate <=> UDP-D-galacturonate (R01385, EC 5.1.3.6). Catalysed by UDP-glucuronate 4-epimerase: HH196_09540.

[Reaction sequence 49]
1. UDP-N-acetyl-alpha-D-glucosamine <=> UDP-N-acetyl-D-mannosamine (R00420, EC 5.1.3.14). Catalysed by UDP-N-acetylglucosamine 2-epimerase (non-hydrolysing): wecB (HH196_10795).
2. UDP-N-acetyl-D-mannosamine <=> UDP-N-acetyl-D-mannosaminouronate. UDP-N-acetyl-D-mannosamine + 2 NAD+ + H2O <=> UDP-N-acetyl-D-mannosaminouronate + 2 NADH + 2 H+ (R03317, EC 1.1.1.336). Catalysed by UDP-N-acetyl-D-mannosaminuronic acid dehydrogenase: wecC (HH196_10800).

[Reaction sequence 50 (genes listed for only part of it)]
1. GTP <=> Formamidopyrimidine nucleoside triphosphate. GTP + H2O <=> Formamidopyrimidine nucleoside triphosphate (R00428, EC 3.5.4.16). Catalysed by GTP cyclohydrolase IA: folE (HH196_04345).
2. Formamidopyrimidine nucleoside triphosphate <=> 2,5-Diaminopyrimidine nucleoside triphosphate. Formamidopyrimidine nucleoside triphosphate + H2O <=> 2,5-Diaminopyrimidine nucleoside triphosphate + Formate (R05046, EC 3.5.4.16). Catalysed by GTP cyclohydrolase IA: folE.
3. 2,5-Diaminopyrimidine nucleoside triphosphate <=> 2,5-Diamino-6-(5'-triphosphoryl-3',4'-trihydroxy-2'-oxopentyl)-amino-4-oxopyrimidine (R05048, EC 3.5.4.16). Catalysed by GTP cyclohydrolase IA: folE.
4. 2,5-Diamino-6-(5'-triphosphoryl-3',4'-trihydroxy-2'-oxopentyl)-amino-4-oxopyrimidine <=> 7,8-Dihydroneopterin 3'-triphosphate. 7,8-Dihydroneopterin 3'-triphosphate + H2O <=> 2,5-Diamino-6-(5'-triphosphoryl-3',4'-trihydroxy-2'-oxopentyl)-amino-4-oxopyrimidine (R04639, EC 3.5.4.16). Catalysed by GTP cyclohydrolase IA: folE.
5. 7,8-Dihydroneopterin 3'-triphosphate <=> Dihydroneopterin phosphate. Reaction R04638.
6. Dihydroneopterin phosphate <=> 7,8-Dihydroneopterin. Reaction R04621.
7. 7,8-Dihydroneopterin <=> 6-(Hydroxymethyl)-7,8-dihydropterin. 7,8-Dihydroneopterin <=> Glycolaldehyde + 6-(Hydroxymethyl)-7,8-dihydropterin (R03504, EC 4.1.2.25). Catalysed by 7,8-dihydroneopterin aldolase/epimerase/oxygenase: folB (HH196_06935).
8. 6-(Hydroxymethyl)-7,8-dihydropterin <=> 6-Hydroxymethyl-7,8-dihydropterin diphosphate. ATP + 6-(Hydroxymethyl)-7,8-dihydropterin <=> AMP + 6-Hydroxymethyl-7,8-dihydropterin diphosphate (R03503, EC 2.7.6.3). Catalysed by 2-amino-4-hydroxy-6-hydroxymethyldihydropteridine diphosphokinase: folK (HH196_07695).
9. From the product of step 7: 6-(Hydroxymethyl)-7,8-dihydropterin <=> Dihydropteroate. 6-(Hydroxymethyl)-7,8-dihydropterin + 4-Aminobenzoate <=> Dihydropteroate + H2O (R03066, EC 2.5.1.15). Catalysed by dihydropteroate synthase: folP (HH196_10625).
10. From the product of step 8: 6-Hydroxymethyl-7,8-dihydropterin diphosphate <=> Dihydropteroate. 6-Hydroxymethyl-7,8-dihydropterin diphosphate + 4-Aminobenzoate <=> Diphosphate + Dihydropteroate (R03067, EC 2.5.1.15). Catalysed by dihydropteroate synthase: folP.
11. Dihydropteroate <=> Dihydrofolate. ATP + Dihydropteroate + L-Glutamate <=> ADP + Orthophosphate + Dihydrofolate (R02237, EC 6.3.2.12, 6.3.2.17). Catalysed by dihydrofolate synthase / folylpolyglutamate synthase: folC (HH196_04195).
12. Dihydrofolate <=> Tetrahydrofolate. Tetrahydrofolate + NAD+ <=> Dihydrofolate + NADH + H+ (R00936, EC 1.5.1.3). Catalysed by dihydrofolate reductase: HH196_07825. Alternatively: Tetrahydrofolate + NADP+ <=> Dihydrofolate + NADPH + H+ (R00939, EC 1.5.1.3). Catalysed by dihydrofolate reductase: HH196_07825.

[Reaction sequence 51 (genes listed for only part of it)]
1. UDP-N-acetyl-alpha-D-glucosamine <=> UDP-3-O-(3-hydroxytetradecanoyl)-N-acetylglucosamine. (3R)-3-Hydroxytetradecanoyl-[acyl-carrier protein] + UDP-N-acetyl-alpha-D-glucosamine <=> Acyl-carrier protein + UDP-3-O-(3-hydroxytetradecanoyl)-N-acetylglucosamine (R04567, EC 2.3.1.129). Catalysed by UDP-N-acetylglucosamine acyltransferase: lpxA (HH196_11220).
2. UDP-3-O-(3-hydroxytetradecanoyl)-N-acetylglucosamine <=> UDP-3-O-(3-hydroxytetradecanoyl)-D-glucosamine. UDP-3-O-(3-hydroxytetradecanoyl)-N-acetylglucosamine + H2O <=> UDP-3-O-(3-hydroxytetradecanoyl)-D-glucosamine + Acetate (R04587, EC 3.5.1.108). Catalysed by UDP-3-O-[3-hydroxymyristoyl] N-acetylglucosamine deacetylase: HH196_05785.
3. UDP-3-O-(3-hydroxytetradecanoyl)-D-glucosamine <=> UDP-2,3-bis(3-hydroxytetradecanoyl)glucosamine. UDP-3-O-(3-hydroxytetradecanoyl)-D-glucosamine + (3R)-3-Hydroxytetradecanoyl-[acyl-carrier protein] <=> UDP-2,3-bis(3-hydroxytetradecanoyl)glucosamine + Acyl-carrier protein (R04550, EC 2.3.1.191). Catalysed by UDP-3-O-[3-hydroxymyristoyl] glucosamine N-acyltransferase: lpxD (HH196_11210).
4. UDP-2,3-bis(3-hydroxytetradecanoyl)glucosamine <=> Lipid X. UDP-2,3-bis(3-hydroxytetradecanoyl)glucosamine + H2O <=> UMP + Lipid X (R04549, EC 3.6.1.54). Catalysed by UDP-2,3-diacylglucosamine hydrolase: HH196_03680.
5. UDP-2,3-bis(3-hydroxytetradecanoyl)glucosamine + Lipid X <=> Lipid A disaccharide. UDP-2,3-bis(3-hydroxytetradecanoyl)glucosamine + Lipid X <=> UDP + Lipid A disaccharide (R04606, EC 2.4.1.182). Catalysed by lipid-A-disaccharide synthase: lpxB (HH196_11225).
6. Lipid A disaccharide <=> 2,3,2'3'-Tetrakis(3-hydroxytetradecanoyl)-D-glucosaminyl-1,6-beta-D-glucosamine 1,4'-bisphosphate. ATP + Lipid A disaccharide <=> ADP + 2,3,2'3'-Tetrakis(3-hydroxytetradecanoyl)-D-glucosaminyl-1,6-beta-D-glucosamine 1,4'-bisphosphate (R04657, EC 2.7.1.130). Catalysed by tetraacyldisaccharide 4'-kinase: HH196_01550.
7. 2,3,2'3'-Tetrakis(3-hydroxytetradecanoyl)-D-glucosaminyl-1,6-beta-D-glucosamine 1,4'-bisphosphate <=> 3-Deoxy-D-manno-octulosonyl-lipid IV(A). 2,3,2'3'-Tetrakis(3-hydroxytetradecanoyl)-D-glucosaminyl-1,6-beta-D-glucosamine 1,4'-bisphosphate + CMP-3-deoxy-D-manno-octulosonate <=> 3-Deoxy-D-manno-octulosonyl-lipid IV(A) + CMP (R04658, EC 2.4.99.12). Catalysed by 3-deoxy-D-manno-octulosonic-acid transferase: HH196_09535.
8. 3-Deoxy-D-manno-octulosonyl-lipid IV(A) <=> KDO2-lipid IVA. 3-Deoxy-D-manno-octulosonyl-lipid IV(A) + CMP-3-deoxy-D-manno-octulosonate <=> KDO2-lipid IVA + CMP (R05074, EC 2.4.99.13). Catalysed by 3-deoxy-D-manno-octulosonic-acid transferase: HH196_09535.
9. KDO2-lipid IVA <=> Lauroyl-KDO2-lipid IV(A). Dodecanoyl-[acyl-carrier protein] + KDO2-lipid IVA <=> Lauroyl-KDO2-lipid IV(A) + Acyl-carrier protein (R05146, EC 2.3.1.241). Catalysed by Kdo2-lipid IVA lauroyltransferase/acyltransferase: lpxL (HH196_09525).
10. Lauroyl-KDO2-lipid IV(A) <=> KDO2-lipid A. Reaction R05075.

[Reaction sequence 52 (genes listed for only part of it)]
1. GTP <=> 2,5-Diamino-6-(5-phospho-D-ribosylamino)pyrimidin-4(3H)-one. GTP + 4 H2O <=> Formate + 2,5-Diamino-6-(5-phospho-D-ribosylamino)pyrimidin-4(3H)-one + 2 Orthophosphate (R00425, EC 3.5.4.25). Catalysed by GTP cyclohydrolase II: ribA (HH196_10085); 3,4-dihydroxy 2-butanone 4-phosphate synthase / GTP cyclohydrolase II: ribB (HH196_10060).
2. 2,5-Diamino-6-(5-phospho-D-ribosylamino)pyrimidin-4(3H)-one <=> 5-Amino-6-(5'-phosphoribosylamino)uracil. 2,5-Diamino-6-(5-phospho-D-ribosylamino)pyrimidin-4(3H)-one + H2O <=> 5-Amino-6-(5'-phosphoribosylamino)uracil + Ammonia (R03459, EC 3.5.4.26). Catalysed by diaminohydroxyphosphoribosylaminopyrimidine deaminase / 5-amino-6-(5-phosphoribosylamino)uracil reductase: ribD (HH196_10050).
3. 5-Amino-6-(5'-phosphoribosylamino)uracil <=> 5-Amino-6-(5'-phospho-D-ribitylamino)uracil. 5-Amino-6-(5'-phospho-D-ribitylamino)uracil + NADP+ <=> 5-Amino-6-(5'-phosphoribosylamino)uracil + NADPH + H+ (R03458, EC 1.1.1.193). Catalysed by diaminohydroxyphosphoribosylaminopyrimidine deaminase / 5-amino-6-(5-phosphoribosylamino)uracil reductase: ribD.
4. 5-Amino-6-(5'-phospho-D-ribitylamino)uracil <=> 5-Amino-6-(1-D-ribitylamino)uracil. Reaction R07280.
5. New starting compound: D-Ribulose 5-phosphate <=> L-3,4-Dihydroxybutan-2-one 4-phosphate. D-Ribulose 5-phosphate <=> L-3,4-Dihydroxybutan-2-one 4-phosphate + Formate (R07281, EC 4.1.99.12). Catalysed by 3,4-dihydroxy 2-butanone 4-phosphate synthase / GTP cyclohydrolase II: ribB.
6. 5-Amino-6-(1-D-ribitylamino)uracil + L-3,4-Dihydroxybutan-2-one 4-phosphate <=> 6,7-Dimethyl-8-(D-ribityl)lumazine. 5-Amino-6-(1-D-ribitylamino)uracil + L-3,4-Dihydroxybutan-2-one 4-phosphate <=> 6,7-Dimethyl-8-(D-ribityl)lumazine + 2 H2O + Orthophosphate (R04457, EC 2.5.1.78). Catalysed by 6,7-dimethyl-8-ribityllumazine synthase: ribE (HH196_10065).
7. 6,7-Dimethyl-8-(D-ribityl)lumazine <=> Riboflavin. 2 6,7-Dimethyl-8-(D-ribityl)lumazine <=> Riboflavin + 5-Amino-6-(1-D-ribitylamino)uracil (R00066, EC 2.5.1.9). Catalysed by riboflavin synthase: HH196_02480, HH196_10055.
8. Riboflavin <=> FMN. ATP + Riboflavin <=> ADP + FMN (R00549, EC 2.7.1.26). Catalysed by riboflavin kinase / FMN adenylyltransferase: ribF (HH196_07135).
9. FMN <=> FAD. ATP + FMN <=> Diphosphate + FAD (R00161, EC 2.7.7.2). Catalysed by riboflavin kinase / FMN adenylyltransferase: ribF.

[Reaction sequence 53 (genes listed for only part of it)]
1. Chorismate <=> 4-Hydroxybenzoate. Reaction R01302.
2. 4-Hydroxybenzoate + all-trans-Polyprenyl diphosphate <=> 4-Hydroxy-3-polyprenylbenzoate. all-trans-Polyprenyl diphosphate + 4-Hydroxybenzoate <=> 4-Hydroxy-3-polyprenylbenzoate + Diphosphate (R05000, EC 2.5.1.39). Catalysed by 4-hydroxybenzoate polyprenyltransferase: ubiA (HH196_08900).
3. 4-Hydroxy-3-polyprenylbenzoate <=> 2-Polyprenylphenol. 2-Polyprenylphenol + CO2 <=> 4-Hydroxy-3-polyprenylbenzoate (R04985, EC 4.1.1.98). Catalysed by 4-hydroxy-3-polyprenylbenzoate decarboxylase: ubiD (HH196_08005); flavin prenyltransferase: HH196_01025.
4. 2-Polyprenylphenol <=> 2-Polyprenyl-6-hydroxyphenol. 2-Polyprenylphenol + NADPH + H+ + Oxygen <=> 2-Polyprenyl-6-hydroxyphenol + NADP+ + H2O (R08768, EC 1.14.13.240). Catalysed by 2-polyprenylphenol 6-hydroxylase: HH196_07880.
5. 2-Polyprenyl-6-hydroxyphenol <=> 2-Polyprenyl-6-methoxyphenol. 2-Polyprenyl-6-hydroxyphenol + S-Adenosyl-L-methionine <=> 2-Polyprenyl-6-methoxyphenol + S-Adenosyl-L-homocysteine (R08769, EC 2.1.1.222). Catalysed by 2-polyprenyl-6-hydroxyphenyl methylase / 3-demethylubiquinone-9 3-methyltransferase: ubiG (HH196_06040).
6. 2-Polyprenyl-6-methoxyphenol <=> 2-Methoxy-6-all-trans-polyprenyl-1,4-benzoquinol. 2-Polyprenyl-6-methoxyphenol + Oxygen <=> 2-Methoxy-6-all-trans-polyprenyl-1,4-benzoquinol + H2O (R12658, EC 1.14.13.-). Catalysed by 2-octaprenyl-6-methoxyphenol hydroxylase: ubiH (HH196_07885).
7. 2-Methoxy-6-all-trans-polyprenyl-1,4-benzoquinol <=> 5-Methoxy-2-methyl-3-(all-trans-polyprenyl)benzene-1,4-diol. S-Adenosyl-L-methionine + 2-Methoxy-6-all-trans-polyprenyl-1,4-benzoquinol <=> S-Adenosyl-L-homocysteine + 5-Methoxy-2-methyl-3-(all-trans-polyprenyl)benzene-1,4-diol (R09737, EC 2.1.1.201). Catalysed by demethylmenaquinone methyltransferase / 2-methoxy-6-polyprenyl-1,4-benzoquinol methylase: ubiE (HH196_09825).
8. 5-Methoxy-2-methyl-3-(all-trans-polyprenyl)benzene-1,4-diol <=> 3-Demethylubiquinol. 5-Methoxy-2-methyl-3-(all-trans-polyprenyl)benzene-1,4-diol + Reduced acceptor + Oxygen <=> 3-Demethylubiquinol + Acceptor + H2O (R12067, EC 1.14.99.60). Catalysed by 3-demethoxyubiquinol 3-hydroxylase: ubiF (HH196_03730).
9. 3-Demethylubiquinol <=> Ubiquinol. S-Adenosyl-L-methionine + 3-Demethylubiquinol <=> S-Adenosyl-L-homocysteine + Ubiquinol (R12657, EC 2.1.1.64). Catalysed by 2-polyprenyl-6-hydroxyphenyl methylase / 3-demethylubiquinone-9 3-methyltransferase: ubiG.

[Reaction sequence 54 (genes listed for only part of it)]
1. L-Aspartate <=> 4-Phospho-L-aspartate. Reaction R00480 (HH196_11325), as in step 1 of reaction sequence 8.
2. 4-Phospho-L-aspartate <=> L-Aspartate 4-semialdehyde. Reaction R02291 (asd), as in step 2 of reaction sequence 8.
3. L-Aspartate 4-semialdehyde <=> L-Homoserine. Reaction R01773 (HH196_10535), as in step 3 of reaction sequence 19. Alternatively: Reaction R01775 (HH196_10535), as in step 3 of reaction sequence 19.
4. L-Homoserine <=> O-Succinyl-L-homoserine. Succinyl-CoA + L-Homoserine <=> CoA + O-Succinyl-L-homoserine (R01777, EC 2.3.1.46). Catalysed by homoserine O-acetyltransferase/O-succinyltransferase: HH196_09600.
5. O-Succinyl-L-homoserine <=> L-Cystathionine. Reaction R03260.
6. From the product of step 3: L-Homoserine <=> O-Phospho-L-homoserine. Reaction R01771 (thrH), as in step 4 of reaction sequence 19.
7. O-Phospho-L-homoserine <=> L-Cystathionine. Reaction R13363.
8. L-Cystathionine <=> L-Homocysteine. L-Cystathionine + H2O <=> L-Homocysteine + Ammonia + Pyruvate (R01286, EC 4.4.1.13). Catalysed by cysteine-S-conjugate beta-lyase: HH196_11115.
9. L-Homocysteine <=> L-Methionine. 5-Methyltetrahydrofolate + L-Homocysteine <=> Tetrahydrofolate + L-Methionine (R00946, EC 2.1.1.13). Catalysed by 5-methyltetrahydrofolate--homocysteine methyltransferase: metH (HH196_05115).

[Reaction sequence 55 (genes listed for only part of it)]
1. Acetyl-CoA <=> Pyruvate. Reaction R01196 or R10866.
2. Pyruvate <=> Phosphoenolpyruvate. ATP + Pyruvate + H2O <=> AMP + Phosphoenolpyruvate + Orthophosphate (R00199, EC 2.7.9.2). Catalysed by pyruvate, water dikinase: ppsA (HH196_05485).
3. Phosphoenolpyruvate <=> Oxaloacetate. Orthophosphate + Oxaloacetate <=> H2O + Phosphoenolpyruvate + CO2 (R00345, EC 4.1.1.31). Catalysed by phosphoenolpyruvate carboxylase: ppc (HH196_00870).
4. Oxaloacetate <=> (S)-Malate. Reaction R00342.
5. (S)-Malate <=> Fumarate. Reaction R01082 (HH196_01340), as in step 9 of reaction sequence 5.
6. Fumarate <=> Succinate. Reaction R02164 (HH196_05030, HH196_05025, sdhC, sdhD), as in step 8 of reaction sequence 5.
7. Succinate <=> Succinyl-CoA. Reaction R00405 (sucD, sucC), as in step 7 of reaction sequence 5.
8. Succinyl-CoA <=> 2-Oxoglutarate. Reaction R01197.
9. 2-Oxoglutarate <=> Isocitrate. Reaction R00267 (HH196_05120), as in step 3 of reaction sequence 5.
10. Isocitrate <=> cis-Aconitate. Reaction R01900 (acnB), as in step 2 of reaction sequence 5.
11. cis-Aconitate <=> Citrate. Reaction R01325 (acnB), as in step 2 of reaction sequence 5.
12. Citrate <=> (3S)-Citryl-CoA. Reaction R01322.
13. (3S)-Citryl-CoA <=> Oxaloacetate + Acetyl-CoA. Reaction R00354.

[Reaction sequence 56 (genes listed for only part of it)]
1. Malonyl-[acyl-carrier protein] <=> Malonyl-[acp] methyl ester. S-Adenosyl-L-methionine + Malonyl-[acyl-carrier protein] <=> S-Adenosyl-L-homocysteine + Malonyl-[acp] methyl ester (R09543, EC 2.1.1.197). Catalysed by malonyl-CoA O-methyltransferase: bioC (HH196_06390).
2. Malonyl-[acp] methyl ester <=> 3-Ketoglutaryl-[acp] methyl ester. Malonyl-[acp] methyl ester + Malonyl-[acyl-carrier protein] <=> 3-Ketoglutaryl-[acp] methyl ester + CO2 + Acyl-carrier protein (R10115, EC 2.3.1.179, 2.3.1.41). Catalysed by 3-oxoacyl-[acyl-carrier-protein] synthase I: fabB; 3-oxoacyl-[acyl-carrier-protein] synthase II: fabF.
3. 3-Ketoglutaryl-[acp] methyl ester <=> 3-Hydroxyglutaryl-[acp] methyl ester. 3-Ketoglutaryl-[acp] methyl ester + NADPH + H+ <=> 3-Hydroxyglutaryl-[acp] methyl ester + NADP+ (R10116, EC 1.1.1.100). Catalysed by 3-oxoacyl-[acyl-carrier protein] reductase: HH196_01280, HH196_02410, fabG.
4. 3-Hydroxyglutaryl-[acp] methyl ester <=> Enoylglutaryl-[acp] methyl ester. 3-Hydroxyglutaryl-[acp] methyl ester <=> Enoylglutaryl-[acp] methyl ester + H2O (R10117, EC 4.2.1.59). Catalysed by 3-hydroxyacyl-[acyl-carrier-protein] dehydratase: fabZ.
5. Enoylglutaryl-[acp] methyl ester <=> Glutaryl-[acp] methyl ester. Reaction R10118.
6. Glutaryl-[acp] methyl ester <=> 3-Ketopimeloyl-[acp] methyl ester. Glutaryl-[acp] methyl ester + Malonyl-[acyl-carrier protein] <=> 3-Ketopimeloyl-[acp] methyl ester + CO2 + Acyl-carrier protein (R10119, EC 2.3.1.179, 2.3.1.41). Catalysed by 3-oxoacyl-[acyl-carrier-protein] synthase I: fabB; 3-oxoacyl-[acyl-carrier-protein] synthase II: fabF.
7. 3-Ketopimeloyl-[acp] methyl ester <=> 3-Hydroxypimeloyl-[acp] methyl ester. 3-Ketopimeloyl-[acp] methyl ester + NADPH + H+ <=> 3-Hydroxypimeloyl-[acp] methyl ester + NADP+ (R10120, EC 1.1.1.100). Catalysed by 3-oxoacyl-[acyl-carrier protein] reductase: HH196_01280, HH196_02410, fabG.
8. 3-Hydroxypimeloyl-[acp] methyl ester <=> Enoylpimeloyl-[acp] methyl ester. 3-Hydroxypimeloyl-[acp] methyl ester <=> Enoylpimeloyl-[acp] methyl ester + H2O (R10121, EC 4.2.1.59). Catalysed by 3-hydroxyacyl-[acyl-carrier-protein] dehydratase: fabZ.
9. Enoylpimeloyl-[acp] methyl ester <=> Pimeloyl-[acyl-carrier protein] methyl ester. Reaction R10122.
10. Pimeloyl-[acyl-carrier protein] methyl ester <=> Pimeloyl-[acyl-carrier protein]. Reaction R09725.

[Reaction sequence 57]
1. Phenylacetic acid <=> Phenylacetyl-CoA. ATP + Phenylacetic acid + CoA <=> AMP + Diphosphate + Phenylacetyl-CoA (R02539, EC 6.2.1.30). Catalysed by phenylacetate-CoA ligase: paaF (HH196_06750).

This pathway is Metabolic pathways - Marinobacterium sp. LSUCC0821.
KEGG pathway marl01100
